One subsystem of AGORA2 Salmonella enterica subsp enterica serovar Enteritidis str 639672 50, a genome-scale metabolic model of Salmonella enterica subsp enterica serovar Enteritidis str 639672 50, version 2.01: 75 reactions and 42 genes.

1. 2,3-Cyclic UMP 3-nucleotidohydrolase, EC 3.1.4.16
   2,3-cyclic UMP(1-) + Water → 3-UMP(2-) + proton  (cytosol)
   Genes: SEEE7250_RS30010

2. 2,3-Cyclic CMP 3-nucleotidohydrolase, EC 3.1.4.16
   2,3-Cyclic CMP + Water → 3-cmp + proton  (cytosol)
   Genes: SEEE7250_RS30010

3. 2,3-Cyclic AMP 3-nucleotidohydrolase, EC 3.1.4.16
   2,3-Cyclic AMP + Water → 3-AMP(2-) + proton  (cytosol)
   Genes: SEEE7250_RS30010

4. 2,3-Cyclic GMP 3-nucleotidohydrolase, EC 3.1.4.16
   2,3-Cyclic GMP + Water → 3-GMP + proton  (cytosol)
   Genes: SEEE7250_RS30010

5. Adenylate Kinase, EC 2.7.4.3
   AMP + ATP ⇌ 2 ADP  (cytosol)
   Genes: 910419.3.1686_17.peg

6. adenylate kinase (Inorganic triphosphate), EC 2.7.4.3
   AMP + triphosphate(5-) ⇌ ADP + Diphosphate  (cytosol)
   Genes: SEEE7250_RS31870

7. Adentylate Kinase (GTP), EC 2.7.4.10, 2.7.4.4
   AMP + GTP ⇌ ADP + GDP  (cytosol)
   Genes: 910419.3.1686_17.peg

8. Adenylate Cyclase, EC 4.6.1.1
   ATP → 3,5-cyclic AMP(1-) + Diphosphate  (cytosol)
   Genes: (SEEE7250_RS37545 or SEEE7250_RS36375) or (SEEE7250_RS37545 or SEEE7250_RS36375)

9. ADPribose Diphosphatase, EC 3.6.1.13
   ADPribose + Water → AMP + 2 proton + alpha-D-Ribose 5-phosphate  (cytosol)
   Genes: SEEE7250_RS36295

10. AMP nucleosidase, EC 3.2.2.4
   AMP + Water → Adenine + alpha-D-Ribose 5-phosphate  (cytosol)
   Genes: SEEE7250_RS39315

11. Purine-Nucleoside Phosphorylase (Adenosine), EC 2.4.2.1
   Adenosine + hydrogenphosphate ⇌ Adenine + alpha-D-Ribose 1-phosphate  (cytosol)
   Genes: SEEE7250_RS24585 or SEEE7250_RS29200

12. Purine-Nucleoside Phosphorylase (Xanthosine), EC 2.4.2.-, 2.4.2.1
   hydrogenphosphate + xanthosine ⇌ alpha-D-Ribose 1-phosphate + Xanthine  (cytosol)
   Genes: SEEE7250_RS24585 or SEEE7250_RS29200

13. Ap4A hydrolase, EC 3.6.1.41
   P(1),P(4)-bis(5-adenosyl) tetraphosphate(4-) + Water → 2 ADP + 2 proton  (cytosol)
   Genes: SEEE7250_RS27645

14. 3, 5-Bisphosphate Nucleotidase, EC 3.1.3.7, 3.1.3.97
   Water + adenosine 3,5-bismonophosphate(4-) → AMP + hydrogenphosphate  (cytosol)
   Genes: SEEE7250_RS30005

15. ATPcytidine 5-Phosphotransferase, EC 2.7.1.213, 2.7.1.48
   ATP + Cytidine → ADP + CMP + proton  (cytosol)
   Genes: SEEE7250_RS38740

16. cytidine kinase (GTP), EC 2.7.1.213, 2.7.1.48
   Cytidine + GTP → CMP + GDP + proton  (cytosol)
   Genes: SEEE7250_RS38740

17. Cytidylate Kinase (CMP), EC 2.7.4.14, 2.7.4.25
   ATP + CMP ⇌ ADP + CDP  (cytosol)
   Genes: SEEE7250_RS44135

18. adenylate kinase (CTP)
   AMP + CTP ⇌ ADP + CDP  (cytosol)
   Genes: 910419.3.1686_17.peg

19. Nucleoside-Diphosphate Kinase (ATP:CDP), EC 2.7.4.6
   ATP + CDP ⇌ ADP + CTP  (cytosol)
   Genes: SEEE7250_RS37825

20. dCTP deaminase, EC 3.5.4.13
   CTP + Water + proton → Ammonium + UTP  (cytosol)
   Genes: SEEE7250_RS38745

21. CTP Synthase (NH3), EC 6.3.4.2
   ATP + Ammonium + UTP → ADP + CTP + 2 proton + hydrogenphosphate  (cytosol)
   Genes: SEEE7250_RS35110

22. ribonucleoside-triphosphate reductase (CTP), EC 1.17.4.2
   CTP + Reduced thioredoxin → dCTP + Water + Oxidized thioredoxin  (cytosol)
   Genes: SEEE7250_RS29865

23. adenylate kinase (dCTP)
   AMP + dCTP ⇌ ADP + dCDP  (cytosol)
   Genes: 910419.3.1686_17.peg

24. Cytidylate Kinase (dCMP), EC 2.7.4.13, 2.7.4.14, 2.7.4.25
   ATP + dCMP ⇌ ADP + dCDP  (cytosol)
   Genes: SEEE7250_RS44135

25. Nucleoside-Diphosphate Kinase (ATP:dCDP), EC 2.7.4.6
   ATP + dCDP ⇌ ADP + dCTP  (cytosol)
   Genes: SEEE7250_RS37825

26. dCTP deaminase, EC 3.5.4.13
   dCTP + Water + proton → dUTP + Ammonium  (cytosol)
   Genes: SEEE7250_RS38745

27. adenylate kinase (dUTP)
   AMP + dUTP ⇌ ADP + dUDP  (cytosol)
   Genes: 910419.3.1686_17.peg

28. Nucleoside-Diphosphate Kinase (ATP:dUDP), EC 2.7.4.6
   ATP + dUDP ⇌ ADP + dUTP  (cytosol)
   Genes: SEEE7250_RS37825

29. UTPcytidine 5-phosphotransferase, EC 2.7.1.48
   Cytidine + UTP → CMP + proton + UDP  (cytosol)
   Genes: SEEE7250_RS38740

30. Nucleoside-Diphosphate Kinase (ATP:UDP), EC 2.7.4.6
   ATP + UDP ⇌ ADP + UTP  (cytosol)
   Genes: 910419.3.2946_16.peg

31. ribonucleoside-triphosphate reductase (UTP), EC 1.17.4.2
   Reduced thioredoxin + UTP → dUTP + Water + Oxidized thioredoxin  (cytosol)
   Genes: SEEE7250_RS29865

32. Uridine triphosphate:AMP phosphotransferase, EC 2.7.4.10
   AMP + UTP ⇌ ADP + UDP  (cytosol)
   Genes: 910419.3.1686_17.peg

33. Ribonucleoside-Diphosphate Reductase (CDP), EC 1.17.4.1
   CDP + Reduced thioredoxin → dCDP + Water + Oxidized thioredoxin  (cytosol)
   Genes: SEEE7250_RS28475 or (SEEE7250_RS43745 and SEEE7250_RS43740 and SEEE7250_RS43750) or SEEE7250_RS28470

34. Deoxyguanylate Kinase (dGMP:ATP), EC 2.7.4.12, 2.7.4.13, 2.7.4.8
   ATP + dGMP ⇌ ADP + dGDP  (cytosol)
   Genes: SEEE7250_RS28115

35. adenylate kinase (dGTP)
   AMP + dGTP ⇌ ADP + dGDP  (cytosol)
   Genes: 910419.3.1686_17.peg

36. Nucleoside-Diphosphate Kinase (ATP:dGDP), EC 2.7.4.6
   ATP + dGDP ⇌ ADP + dGTP  (cytosol)
   Genes: SEEE7250_RS37825

37. Deoxyuridine Kinase (ATP:Deoxyuridine), EC 2.7.1.145, 2.7.1.21
   ATP + Deoxyuridine → ADP + dUMP + proton  (cytosol)
   Genes: SEEE7250_RS26500

38. Thymidylate Synthase, EC 2.1.1.45
   dUMP + 5,10-Methylenetetrahydrofolate → 7,8-Dihydrofolate + dTMP  (cytosol)
   Genes: 910419.3.2442_20.peg

39. DTMP Kinase, EC 2.7.4.12, 2.7.4.13, 2.7.4.9
   ATP + dTMP → ADP + dTDP  (cytosol)
   Genes: SEEE7250_RS41860

40. adenylate kinase (dTTP)
   AMP + dTTP ⇌ ADP + dTDP  (cytosol)
   Genes: 910419.3.1686_17.peg

41. Nucleoside-Diphosphate Kinase (ATP:dTDP), EC 2.7.4.6
   ATP + dTDP ⇌ ADP + dTTP  (cytosol)
   Genes: SEEE7250_RS37825

42. Deoxyuridine Phosphorylase, EC 2.4.2.1, 2.4.2.2, 2.4.2.3, 2.4.2.4
   Deoxyuridine + hydrogenphosphate ⇌ 2-Deoxy-D-ribose 1-phosphate + uracil  (cytosol)
   Genes: SEEE7250_RS24585

43. guanosine-5-triphosphate,3-diphosphate diphosphatase, EC 3.6.1.40
   Guanosine 3-diphosphate 5-triphosphate + Water → proton + hydrogenphosphate + Guanosine 3,5-bis(diphosphate)  (cytosol)
   Genes: SEEE7250_RS37670

44. guanosine-3,5-bis(diphosphate) 3-diphosphatase, EC 3.1.7.2
   Water + Guanosine 3,5-bis(diphosphate) → GDP + Diphosphate  (cytosol)
   Genes: SEEE7250_RS28105 or SEEE7250_RS35155

45. Inosine hydrolase, EC 3.2.2.8
   Water + Inosine → Hypoxanthine + D-ribose  (cytosol)
   Genes: SEEE7250_RS24970

46. Nucleoside-Diphosphate Kinase (ATP:GDP), EC 2.7.4.6
   ATP + GDP ⇌ ADP + GTP  (cytosol)
   Genes: SEEE7250_RS37825

47. 5-Nucleotidase (dAMP), EC 3.1.3.5, 3.1.3.89
   dAMP(2-) + Water → 2-deoxyadenosine + hydrogenphosphate  (cytosol)
   Genes: SEEE7250_RS40435 or SEEE7250_RS24875

48. Deoxyadenosine Deaminase, EC 3.5.4.4
   2-deoxyadenosine + Water + proton → Deoxyinosine + Ammonium  (cytosol)
   Genes: SEEE7250_RS24150

49. 5-Nucleotidase (AMP), EC 3.1.3.5
   AMP + Water → Adenosine + hydrogenphosphate  (cytosol)
   Genes: SEEE7250_RS24875 or SEEE7250_RS40435

50. 5-Nucleotidase (dGMP), EC 3.1.3.5, 3.1.3.89
   dGMP + Water → Deoxyguanosine + hydrogenphosphate  (cytosol)
   Genes: SEEE7250_RS40435 or SEEE7250_RS24875

51. Ribonucleoside-Diphosphate Reductase (ADP), EC 1.17.4.1
   ADP + Reduced thioredoxin → dADP + Water + Oxidized thioredoxin  (cytosol)
   Genes: SEEE7250_RS28475 or (SEEE7250_RS43750 and SEEE7250_RS43740 and SEEE7250_RS43745) or SEEE7250_RS28470

52. adenylate kinase (dATP)
   AMP + dATP ⇌ ADP + dADP  (cytosol)
   Genes: 910419.3.1686_17.peg

53. guanylate kinase (GMPdATP), EC 2.7.4.8
   dATP + GMP ⇌ dADP + GDP  (cytosol)
   Genes: SEEE7250_RS28115

54. Nucleoside-Diphosphate Kinase (ATP:dADP), EC 2.7.4.6
   ATP + dADP ⇌ ADP + dATP  (cytosol)
   Genes: SEEE7250_RS37825

55. ATP:AMP Phosphotransferase Ec:2.7.4.11
   ATP + dAMP(2-) ⇌ ADP + dADP  (cytosol)
   Genes: SEEE7250_RS31870

56. Ribonucleoside-Diphosphate Reductase (GDP), EC 1.17.4.1
   GDP + Reduced thioredoxin → dGDP + Water + Oxidized thioredoxin  (cytosol)
   Genes: SEEE7250_RS28475 or (SEEE7250_RS43750 and SEEE7250_RS43740 and SEEE7250_RS43745) or SEEE7250_RS28470

57. Ribonucleoside-Diphosphate Reductase (UDP), EC 1.17.4.1
   Reduced thioredoxin + UDP → dUDP + Water + Oxidized thioredoxin  (cytosol)
   Genes: SEEE7250_RS28475 or (SEEE7250_RS43740 and SEEE7250_RS43750 and SEEE7250_RS43745) or SEEE7250_RS28470

58. ribonucleoside-triphosphate reductase (ATP), EC 1.17.4.2
   ATP + Reduced thioredoxin → dATP + Water + Oxidized thioredoxin  (cytosol)
   Genes: SEEE7250_RS29865

59. ribonucleoside-triphosphate reductase (GTP), EC 1.17.4.2
   GTP + Reduced thioredoxin → dGTP + Water + Oxidized thioredoxin  (cytosol)
   Genes: SEEE7250_RS29865

60. Sulfate Adenylyltransferase, EC 2.7.7.4
   ATP + proton + sulfate → 5-adenylyl sulfate(2-) + Diphosphate  (cytosol)
   Genes: 910419.3.3995_9.peg or 910419.3.3996_10.peg

61. Adenylyl-Sulfate Kinase, EC 2.7.1.25
   5-adenylyl sulfate(2-) + ATP → ADP + proton + Phosphoadenosine phosphosulfate  (cytosol)
   Genes: 910419.3.3994.peg

62. Thymidine Kinase (ATP:Thymidine), EC 2.7.1.145, 2.7.1.21
   ATP + Thymidine → ADP + dTMP + proton  (cytosol)
   Genes: SEEE7250_RS26500

63. uridylate kinase (UMP), EC 2.7.4.22
   ATP + UMP → ADP + UDP  (cytosol)

64. Adenylosuccinate Synthase, EC 6.3.4.4
   L-aspartate + GTP + IMP → N6-(1,2-Dicarboxyethyl)-AMP + GDP + 2 proton + hydrogenphosphate  (cytosol)
   Genes: 910419.3.1324.peg

65. ITPcytidine 5-phosphotransferase, EC 2.7.4.14
   Cytidine + ITP(3-) → CMP + proton + IDP(3-)  (cytosol)
   Genes: SEEE7250_RS44135

66. Nucleoside-Diphosphate Kinase (ATP:IDP), EC 2.7.4.6
   ATP + IDP(3-) ⇌ ADP + ITP(3-)  (cytosol)
   Genes: SEEE7250_RS37825

67. Guanylate Kinase (GMP:ATP), EC 2.7.4.8
   ATP + GMP ⇌ ADP + GDP  (cytosol)
   Genes: SEEE7250_RS28115

68. GMP Reductase, EC 1.7.1.7
   GMP + 2 proton + Nicotinamide adenine dinucleotide phosphate - reduced → IMP + Nicotinamide adenine dinucleotide phosphate + Ammonium  (cytosol)
   Genes: 910419.3.720.peg

69. IMP Dehydrogenase, EC 1.1.1.205
   Water + IMP + Nicotinamide adenine dinucleotide → proton + Nicotinamide adenine dinucleotide - reduced + Xanthosine 5-phosphate  (cytosol)
   Genes: 910419.3.1200_19.peg

70. GMP Synthase, EC 6.3.5.2
   ATP + L-glutamine + Water + Xanthosine 5-phosphate → AMP + L-glutamate + GMP + 2 proton + Diphosphate  (cytosol)
   Genes: 910419.3.1201_17.peg

71. 5-Nucleotidase (GMP), EC 3.1.3.5
   GMP + Water → Guanosine + hydrogenphosphate  (cytosol)
   Genes: SEEE7250_RS24875 or SEEE7250_RS40435

72. Guanosine ribohydrolase, EC 3.2.2.1
   Guanosine + Water → Guanine + D-ribose  (cytosol)
   Genes: SEEE7250_RS24970

73. guanosine kinase, EC 2.7.1.73
   ATP + Guanosine → ADP + GMP + proton  (cytosol)
   Genes: SEEE7250_RS31855

74. 5-Nucleotidase (XMP), EC 3.1.3.5
   Water + Xanthosine 5-phosphate → hydrogenphosphate + xanthosine  (cytosol)
   Genes: SEEE7250_RS40435 or SEEE7250_RS24875

75. Xanthosine hydrolase, EC 3.2.2.8
   Water + xanthosine → D-ribose + Xanthine  (cytosol)
   Genes: SEEE7250_RS24970

Genes: SEEE7250_RS30010, 910419.3.1686_17.peg, SEEE7250_RS31870, SEEE7250_RS37545, SEEE7250_RS36375, SEEE7250_RS36295, 910419.3.3994.peg, 910419.3.1324.peg, SEEE7250_RS39315, SEEE7250_RS27645, SEEE7250_RS30005, SEEE7250_RS35110, SEEE7250_RS38740, SEEE7250_RS44135, SEEE7250_RS24150, SEEE7250_RS38745, SEEE7250_RS28115, SEEE7250_RS41860, SEEE7250_RS26500, SEEE7250_RS24585, 910419.3.720.peg, 910419.3.1201_17.peg, SEEE7250_RS24970, SEEE7250_RS31855, SEEE7250_RS37670, 910419.3.1200_19.peg, SEEE7250_RS37825, 910419.3.2946_16.peg, SEEE7250_RS40435, SEEE7250_RS24875, SEEE7250_RS28105, SEEE7250_RS35155, SEEE7250_RS29200, SEEE7250_RS28475, SEEE7250_RS43750, SEEE7250_RS43740, SEEE7250_RS43745, SEEE7250_RS28470, SEEE7250_RS29865, 910419.3.3995_9.peg, 910419.3.3996_10.peg, 910419.3.2442_20.peg

Subsystem: Nucleotide interconversion